One subsystem of ST32113_grampos_2022gapclosed (jeremymchacon/comets_protocols), a genome-scale metabolic model of an organism or community that the file does not name: 8 reactions and 12 genes.
The model file names no subsystems; reactions are grouped by the subsystem or pathway that their identifiers have in BiGG, VMH, KEGG or MetaCyc, so a group may be only a fragment of its pathway.

1. Isocitrate lyase, EC 4.1.3.1
   Isocitrate → Glyoxylate + Succinate  (cytosol)
   Genes: ST2845491409

2. Malate synthase, EC 2.3.3.9
   Acetyl-CoA + Glyoxylate + H2O → CoA + H+ + L-Malate  (cytosol)
   Genes: G_ST2845490627 or ST2845491408

3. Malic enzyme (NAD), EC 1.1.1.39
   L-Malate + NAD+ → CO2 + NADH + Pyruvate  (cytosol)
   Genes: ST2845492226

4. Malic enzyme (NADP), EC 1.1.1.40
   L-Malate + NADP+ → CO2 + NADPH + Pyruvate  (cytosol)
   Genes: G_ST2845492226 or ST2845495480

5. Inorganic diphosphatase, EC 3.6.1.1
   H2O + Diphosphate → H+ + 2 Phosphate  (cytosol)
   Genes: G_ST2845493014 or ST2845493072 or ST2845495385 or ST2845497093

6. Inorganic triphosphatase, EC 3.6.1.25
   H2O + Inorganic triphosphate → H+ + Phosphate + Diphosphate  (cytosol)
   Genes: G_ST2845493014 or ST2845495385

7. Phosphoenolpyruvate carboxylase, EC 4.1.1.31
   CO2 + H2O + Phosphoenolpyruvate → H+ + Oxaloacetate + Phosphate  (cytosol)
   Genes: ST2845497120

8. Phosphoenolpyruvate carboxykinase, EC 4.1.1.49
   ATP + Oxaloacetate → ADP + CO2 + Phosphoenolpyruvate  (cytosol)
   Genes: ST2845492507

Subsystem: Anaplerotic Reactions